Sulfur metabolism in Escherichia coli MS 119 7
Subsystem of AGORA2 Escherichia coli MS 119 7, a genome-scale metabolic model of Escherichia coli MS 119 7, version 2.01. It holds 13 reactions and 21 genes.

1. S-Alkyl-L-cysteine S-oxide alkyl-sulfenate-lyase (ACOASL)
   S-Alkyl-L-cysteine S-oxide <=> 2-aminoacrylic acid + Alkyl sulfenate  (cytosol)
   Genes: WP_001315867.1 or HMPREF9346_RS16955

2. Adenosine phosphosulfate reductase (Menaquinol) (APSRmq), EC 1.8.4.8
   Menaquinol 8 + Phosphoadenosine phosphosulfate => 2 H+ + Menaquinone 8 + adenosine 3,5-bismonophosphate(4-) + Sulfite  (cytosol)
   Genes: 679206.4.339_12.peg

3. sulfite reductase (NADPH2) (SULRi), EC 1.8.1.2
   5 H+ + 3 NADPH + Sulfite => 3 H2O + Hydrogen sulfide + 3 NADP+  (cytosol)
   Genes: 679206.4.340_14.peg or 679206.4.341_15.peg

4. Thiosulfate thiol sulfurtransferase (TSULST)
   2 Reduced glutathione + thiosulfate(2-) <=> Oxidized glutathione + Hydrogen sulfide + Sulfite  (cytosol)
   Genes: WP_000144565.1
   MetaNetX MNXR84885

5. Thiosulfate Sulfurtransferase (THSFST), EC 2.8.1.1
   hydrogen cyanide + thiosulfate(2-) <=> H+ + Sulfite + thiocyanate  (cytosol)
   Genes: HMPREF9346_RS11775
   MetaNetX MNXR68599

6. thiol-containing-reductant:hydroperoxide oxidoreductase (H2O2OR)
   2 Aryl thiol + Hydroperoxide <=> H2O + alcohol + Oxidized thiol-containing reductant (R-S-S-R)  (cytosol)
   Genes: WP_001068682.1

7. S-Methyl-3-phospho-1-thio-D-glycerate phosphohydrolase (MPTGPH)
   H2O + S-Methyl-3-phospho-1-thio-D-glycerate <=> H+ + S-Methyl-1-thio-D-glycerate + phosphate  (cytosol)
   Genes: HMPREF9346_RS11575 or WP_001031727.1

8. Sulfoacetaldehyde acetyltransferase (SACALDACT), EC 2.3.3.15
   phosphate + Sulfoacetaldehyde => Acetyl phosphate + H+ + Sulfite  (cytosol)
   Genes: HMPREF9346_RS22140 or WP_001285909.1

9. Sulfate adenyltransferase (SADT2), EC 2.7.7.4
   ATP + GTP + H2O + sulfate => 5-adenylyl sulfate(2-) + GDP + phosphate + Diphosphate  (cytosol)
   Genes: HMPREF9346_RS21660 and (HMPREF9346_RS21655 or WP_000372108.1)
   MetaNetX MNXR69878

10. Taurine dioxygenase (TAUDO), EC 1.14.11.17
   2-Oxoglutarate + O2 + Taurine => Aminoacetaldehyde + CO2 + H+ + Sulfite + Succinate  (cytosol)
   Genes: HMPREF9346_RS22300
   MetaNetX MNXR69939

11. FMN-dependent monooxygenase taurine (TFMO2)
   Reduced FMN + O2 + Taurine => Aminoacetaldehyde + FMN + H2O + H+ + Sulfite  (cytosol)
   Genes: WP_000055996.1 or HMPREF9346_RS05630
   MetaNetX MNXR82821

12. AMP,sulfite:thioredoxin-disulfide oxidoreductase(adenosine-5-phosphosulfate-forming) (PAAMOR), EC 1.8.4.10
   H2O + Phosphoadenosine phosphosulfate + Reduced thioredoxin => AMP + 2 H+ + phosphate + Sulfite + Oxidized thioredoxin  (cytosol)
   Genes: HMPREF9346_RS21610 and unknown gene
   MetaNetX MNXR81713

13. Thioredoxin reductase (EC 1.8.1.9) (TRDRr)
   H+ + NADPH + Oxidized thioredoxin <=> NADP+ + Reduced thioredoxin  (cytosol)
   Genes: HMPREF9346_RS07990 or WP_000537418.1
   MetaNetX MNXR84310

Genes: WP_001315867.1, HMPREF9346_RS16955, 679206.4.339_12.peg, WP_001068682.1, HMPREF9346_RS11575, WP_001031727.1, HMPREF9346_RS21610, HMPREF9346_RS22140, WP_001285909.1, HMPREF9346_RS21660, HMPREF9346_RS21655, WP_000372108.1, 679206.4.340_14.peg, 679206.4.341_15.peg, HMPREF9346_RS22300, WP_000055996.1, HMPREF9346_RS05630, HMPREF9346_RS11775, HMPREF9346_RS07990, WP_000537418.1, WP_000144565.1